PHAs Metabolism in an organism or community that the file does not name
Subsystem of P2_E9 (Mvgnu/glyclact), a genome-scale metabolic model of an organism or community that the file does not name. It holds 3 reactions.
The model file names no subsystems; reactions are grouped by the subsystem or pathway that their identifiers have in BiGG, VMH, KEGG or MetaCyc, so a group may be only a fragment of its pathway.

1. 3 Hydroxy 4 Acetylthiobutanoyl CoA Hydrolase
   3 Hydroxy 4 acetylthiobutanyl CoA + H2O => 3 Hydroxy 4 acetylthiobutanoic acid + CoA + H+  (cytosol)

2. 3R  3 Hydroxyacyl CoANADP oxidoreductase
   3 oxo 4Z decenoyl CoA + H+ + NADPH <=> 3 Hydroxy 4Z decenoyl CoA + NADP+  (cytosol)

3. 3 hydroxyacyl Coa dehydratase   R  3 hydroxy  4Z  decenyl CoA
   3 Hydroxy 4Z decenoyl CoA <=> 2 trans 4 cis decadienoyl CoA + H2O  (cytosol)